Pseudomonas_putida_KT2440_SEED_model (Fxe/biomodels): Pentose and glucuronate interconversions
Organism: Pseudomonas putida KT2440
9 reactions and 20 genes.
The model file names no subsystems; reactions are grouped by the subsystem or pathway that their identifiers have in BiGG, VMH, KEGG or MetaCyc, so a group may be only a fragment of its pathway.

reaction | equation | compartment | EC | gene rule | PMID
rxn04082_c0: L-ribulose-5-phosphate 4-epimerase | L-ribulose-5-phosphate ⇌ D-Xylulose5-phosphate | cytosol_0 | 5.1.3.4 | PP_1014 | -
rxn01292_c0: L Arabinose aldose ketose isomerase | L-Arabinose ⇌ L-Ribulose | cytosol_0 | 5.3.1.4 | PP_3568 or PP_1277 or PP_1776 or NP_746965.1 or PP_4860 or PP_2071 | -
rxn01044_c0: D xylose aldose ketose isomerase | Xylose ⇌ D-Lyxulose | cytosol_0 | 5.3.1.5 | PP_4701 or PP_1808 | -
rxn00213_c0: UTP:alpha-D-glucose-1-phosphate uridylyltransferase | UTP + Glucose-1-phosphate ⇌ PPi + UDP-glucose | cytosol_0 | 2.7.7.9 | PP_3821 | -
rxn00211_c0: UDP glucose NAD plus 6 oxidoreductase | H2O + 2 NAD + UDP-glucose ⇌ 2 NADH + 3 H+ + UDPglucuronate | cytosol_0 | 1.1.1.22 | PP_2926 or NP_745070.1 | -
rxn00196_c0: 2,5-dioxopentanoate:NADP+ 5-oxidoreductase | H2O + NADP + 2,5-Dioxopentanoate → NADPH + 2-Oxoglutarate + 2 H+ | cytosol_0 | 1.2.1.26, 1.2.1.3 | PP_3602 or PP_1256 | -
rxn02321_c0: L-ribulose-5-phosphate 3-epimerase | L-ribulose-5-phosphate ⇌ L-Xylulose 5-phosphate | cytosol_0 | 5.-.-.-, 5.1.3.1, 5.1.3.22 | PP_1020 or PP_5332 or PP_1165 | -
rxn01122_c0: D altronate hydro lyase 2 dehydro 3 deoxy D gluconate forming | D-Altronate → H2O + 2-keto-3-deoxygluconate | cytosol_0 | 4.2.1.7 | PP_2834 | -
rxn03885_c0: D-mannonate hydro-lyase | D-Mannonate → H2O + 2-keto-3-deoxygluconate | cytosol_0 | 4.2.1.8 | NP_744663.1 or PP_2515 | -